(bulgTherSrc)-(consets)-(minset)-(38.0) (SystemsBioinformatics/cbmpy): Transport
Organism: an organism or community that the file does not name
155 reactions.
The model file names no subsystems; reactions are grouped by the subsystem or pathway that their identifiers have in BiGG, VMH, KEGG or MetaCyc, so a group may be only a fragment of its pathway.

1. spermidine transport via ABC system
   ATP [cytosol] + H2O [cytosol] + Spermidine [extra_organism] -> ADP [cytosol] + H [cytosol] + Phosphate [cytosol] + Spermidine [cytosol]

2. maltotetraose transport via ABC system
   ATP [cytosol] + H2O [cytosol] + Maltotetraose [extra_organism] -> ADP [cytosol] + H [cytosol] + Maltotetraose [cytosol] + Phosphate [cytosol]

3. N Acetyl D glucosamine transport via PEPPyr PTS
   Phosphoenolpyruvate [cytosol] + N Acetyl D glucosamine [extra_organism] -> N Acetyl D glucosamine 6 phosphate [cytosol] + Pyruvate [cytosol]

4. guanine transport in via proton symport
   Guanine [extra_organism] + H [extra_organism] -> Guanine [cytosol] + H [cytosol]

5. N Acetyl D glucosamine transport via PEPPyr PTS
   Phosphoenolpyruvate [cytosol] + N Acetyl D glucosamine [extra_organism] -> N Acetyl D glucosamine 6 phosphate [cytosol] + Pyruvate [cytosol]

6. L valine transport via ABC system
   ATP [cytosol] + H2O [cytosol] + L Valine [extra_organism] -> ADP [cytosol] + H [cytosol] + Phosphate [cytosol] + L Valine [cytosol]

7. L valine transport inout via proton symport
   H [extra_organism] + L Valine [extra_organism] <-> H [cytosol] + L Valine [cytosol]

8. diacetyl diffusion
   Diacetyl [cytosol] <-> Diacetyl [extra_organism]

9. L aspartate transport in via proton symport
   L Aspartate [extra_organism] + H [extra_organism] <-> L Aspartate [cytosol] + H [cytosol]

10. phosphate transport via ABC system
   ATP [cytosol] + H2O [cytosol] + Phosphate [extra_organism] -> ADP [cytosol] + H [cytosol] + 2 Phosphate [cytosol]

11. L leucine transport inout via proton symport
   H [extra_organism] + L Leucine [extra_organism] <-> H [cytosol] + L Leucine [cytosol]

12. melibiose transport in via symport
   H [extra_organism] + Melibiose [extra_organism] -> H [cytosol] + Melibiose [cytosol]

13. L serine transport inout via proton symport
   H [extra_organism] + L Serine [extra_organism] <-> H [cytosol] + L Serine [cytosol]

14. H2O transport via diffusion
   H2O [extra_organism] <-> H2O [cytosol]

15. L cysteine transport in via proton symport
   L Cysteine [extra_organism] + H [extra_organism] <-> L Cysteine [cytosol] + H [cytosol]

16. ammonia transport via diffusion
   Ammonium [extra_organism] <-> Ammonium [cytosol]

17. Galactitol transport via PEPPyr PTS
   Phosphoenolpyruvate [cytosol] + Galactitol [extra_organism] -> Galactitol 1 phosphate [cytosol] + Pyruvate [cytosol]

18. Nicotinic acid uptake
   Nicotinate [extra_organism] -> Nicotinate [cytosol]

19. glycine betaine transport via ABC system
   ATP [cytosol] + H2O [cytosol] + Glycine betaine [extra_organism] -> ADP [cytosol] + Glycine betaine [cytosol] + H [cytosol] + Phosphate [cytosol]

20. lactose transport inout via proton symport
   H [extra_organism] + Lactose [extra_organism] <-> H [cytosol] + Lactose [cytosol] Closed in the default model.

21. lactosegalactose exchange
   D Galactose [cytosol] + Lactose [extra_organism] <-> Lactose [cytosol] + D Galactose [extra_organism]

22. galactose transport inout via proton symporter
   D Galactose [extra_organism] + H [extra_organism] <-> D Galactose [cytosol] + H [cytosol]

23. iron III transport
   Fe3 [extra_organism] -> Fe3 [cytosol]

24. mannitol transport via PEPPyr PTS
   Phosphoenolpyruvate [cytosol] + D Mannitol [extra_organism] -> D Mannitol 1 phosphate [cytosol] + Pyruvate [cytosol]

25. 2 Aminoethyl phosphonate AEP transport via ABC system
   ATP [cytosol] + H2O [cytosol] + 2 Aminoethyl phosphonate [extra_organism] -> 2 Aminoethyl phosphonate [cytosol] + ADP [cytosol] + H [cytosol] + Phosphate [cytosol]

26. L tyrosine transport inout via proton symport
   H [extra_organism] + L Tyrosine [extra_organism] <-> H [cytosol] + L Tyrosine [cytosol]

27. milk peptide ABC transport
   2 ATP [cytosol] + 2 H2O [cytosol] + 0.001 average milk derived peptide [extra_organism] -> 2 ADP [cytosol] + 2 H [cytosol] + 0.001 average milk derived peptide [cytosol] + 2 Phosphate [cytosol]

28. L lysine transport inout via proton symport
   H [extra_organism] + L Lysine [extra_organism] <-> H [cytosol] + L Lysine [cytosol]

29. spermidine transport via ABC system
   ATP [cytosol] + H2O [cytosol] + Spermidine [extra_organism] -> ADP [cytosol] + H [cytosol] + Phosphate [cytosol] + Spermidine [cytosol]

30. lactose transport inout via proton symport
   H [extra_organism] + Lactose [extra_organism] <-> H [cytosol] + Lactose [cytosol]

31. choline transport via ABC system
   ATP [cytosol] + H2O [cytosol] + Choline [extra_organism] -> ADP [cytosol] + Choline [cytosol] + H [cytosol] + Phosphate [cytosol]

32. casein peptide ABC transport
   0.111 ATP [cytosol] + 0.111 H2O [cytosol] + 0.001 peptides from casein [extra_organism] -> 0.111 ADP [cytosol] + 0.001 peptides from casein [cytosol] + 0.111 H [cytosol] + 0.111 Phosphate [cytosol]

33. cellobiose transport via PEPPyr PTS
   Phosphoenolpyruvate [cytosol] + cellobiose [extra_organism] -> 6 Phospho beta D glucosyl 1 4 D glucose [cytosol] + Pyruvate [cytosol]

34. D mannose transport via PEPPyr PTS
   Phosphoenolpyruvate [cytosol] + D Mannose [extra_organism] -> D Mannose 6 phosphate [cytosol] + Pyruvate [cytosol]

35. hypoxanthine transport in via proton symport
   H [extra_organism] + Hypoxanthine [extra_organism] -> H [cytosol] + Hypoxanthine [cytosol]

36. potassium reversible transport via proton symport
   H [extra_organism] + K [extra_organism] <-> H [cytosol] + K [cytosol]

37. thiamine transport via ABC system
   ATP [cytosol] + H2O [cytosol] + Thiamin [extra_organism] -> ADP [cytosol] + H [cytosol] + Phosphate [cytosol] + Thiamin [cytosol]

38. ATP synthase three protons for one ATP
   ADP [cytosol] + Phosphate [cytosol] + 3 H [extra_organism] <-> ATP [cytosol] + 2 H [cytosol] + H2O [cytosol]

39. Galactitol transport via PEPPyr PTS
   Phosphoenolpyruvate [cytosol] + Galactitol [extra_organism] -> Galactitol 1 phosphate [cytosol] + Pyruvate [cytosol]

40. Biotin uptake
   Biotin [extra_organism] + H [extra_organism] -> Biotin [cytosol] + H [cytosol]

41. L glutamate transport inout via proton symporter
   L Glutamate [extra_organism] + H [extra_organism] <-> L Glutamate [cytosol] + H [cytosol]

42. maltohexaose transport via ABC system
   ATP [cytosol] + H2O [cytosol] + Maltohexaose [extra_organism] -> ADP [cytosol] + H [cytosol] + Maltohexaose [cytosol] + Phosphate [cytosol]

43. maltopentaose transport via ABC system
   ATP [cytosol] + H2O [cytosol] + Maltopentaose [extra_organism] -> ADP [cytosol] + H [cytosol] + Maltopentaose [cytosol] + Phosphate [cytosol]

44. milk peptide ABC transport
   2 ATP [cytosol] + 2 H2O [cytosol] + 0.001 average milk derived peptide [extra_organism] -> 2 ADP [cytosol] + 2 H [cytosol] + 0.001 average milk derived peptide [cytosol] + 2 Phosphate [cytosol]

45. zinc transport in via ABC system
   ATP [cytosol] + H2O [cytosol] + Zinc [extra_organism] -> ADP [cytosol] + H [cytosol] + Phosphate [cytosol] + Zinc [cytosol]

46. L arginine transport in via proton symport
   L Arginine [extra_organism] + H [extra_organism] <-> L Arginine [cytosol] + H [cytosol]

47. L methionine transport via ABC system
   ATP [cytosol] + H2O [cytosol] + L Methionine [extra_organism] -> ADP [cytosol] + H [cytosol] + L Methionine [cytosol] + Phosphate [cytosol]

48. L methionine transport inout via proton symport
   H [extra_organism] + L Methionine [extra_organism] <-> H [cytosol] + L Methionine [cytosol]

49. sucrose transport via PEPPyr PTS
   Phosphoenolpyruvate [cytosol] + Sucrose [extra_organism] -> Pyruvate [cytosol] + Sucrose 6 phosphate [cytosol]

50. malate symporter
   H [extra_organism] + L Malate [extra_organism] <-> H [cytosol] + L Malate [cytosol]

51. L histidine transport in via proton symport
   H [extra_organism] + L Histidine [extra_organism] <-> H [cytosol] + L Histidine [cytosol]

52. D mannose transport via PEPPyr PTS
   Phosphoenolpyruvate [cytosol] + D Mannose [extra_organism] -> D Mannose 6 phosphate [cytosol] + Pyruvate [cytosol]

53. sucrose transport via PEPPyr PTS
   Phosphoenolpyruvate [cytosol] + Sucrose [extra_organism] -> Pyruvate [cytosol] + Sucrose 6 phosphate [cytosol]

54. D sorbitol transport via PEPPyr PTS
   Phosphoenolpyruvate [cytosol] + D Sorbitol [extra_organism] -> Pyruvate [cytosol] + D Sorbitol 6 phosphate [cytosol]

55. L proline transport inout via proton symport
   H [extra_organism] + L Proline [extra_organism] <-> H [cytosol] + L Proline [cytosol]

56. putrescine transport via ABC system
   ATP [cytosol] + H2O [cytosol] + Putrescine [extra_organism] -> ADP [cytosol] + H [cytosol] + Phosphate [cytosol] + Putrescine [cytosol]

57. L valine transport inout via proton symport
   H [extra_organism] + L Valine [extra_organism] <-> H [cytosol] + L Valine [cytosol]

58. acetate transport inout via proton symport
   Acetate [extra_organism] + H [extra_organism] <-> Acetate [cytosol] + H [cytosol]

59. L alanine transport inout via proton symport
   L Alanine [extra_organism] + H [extra_organism] <-> L Alanine [cytosol] + H [cytosol]

60. thiamine transport via ABC system
   ATP [cytosol] + H2O [cytosol] + Thiamin [extra_organism] -> ADP [cytosol] + H [cytosol] + Phosphate [cytosol] + Thiamin [cytosol]

61. L methionine R oxide transport via ABC system
   ATP [cytosol] + H2O [cytosol] + L methionine R oxide [extra_organism] -> ADP [cytosol] + H [cytosol] + L methionine R oxide [cytosol] + Phosphate [cytosol]

62. D glucose transport via PEPPyr PTS
   Phosphoenolpyruvate [cytosol] + D Glucose [extra_organism] -> D Glucose 6 phosphate [cytosol] + Pyruvate [cytosol]

63. L aspartate transport via ABC system
   ATP [cytosol] + H2O [cytosol] + L Aspartate [extra_organism] -> ADP [cytosol] + L Aspartate [cytosol] + H [cytosol] + Phosphate [cytosol]

64. zinc transport in via ABC system
   ATP [cytosol] + H2O [cytosol] + Zinc [extra_organism] -> ADP [cytosol] + H [cytosol] + Phosphate [cytosol] + Zinc [cytosol]

65. manganese transport via ABC system
   ATP [cytosol] + H2O [cytosol] + Mn2 [extra_organism] -> ADP [cytosol] + H [cytosol] + Mn2 [cytosol] + Phosphate [cytosol]

66. L tryptophan transport inout via proton symport
   H [extra_organism] + L Tryptophan [extra_organism] <-> H [cytosol] + L Tryptophan [cytosol]

67. L phenylalanine transport inout via proton symport
   H [extra_organism] + L Phenylalanine [extra_organism] <-> H [cytosol] + L Phenylalanine [cytosol]

68. L threonine transport inout via proton symporter
   H [extra_organism] + L Threonine [extra_organism] <-> H [cytosol] + L Threonine [cytosol]

69. glycine betaine transport via ABC system
   ATP [cytosol] + H2O [cytosol] + Glycine betaine [extra_organism] -> ADP [cytosol] + Glycine betaine [cytosol] + H [cytosol] + Phosphate [cytosol]

70. D sorbitol transport via PEPPyr PTS
   Phosphoenolpyruvate [cytosol] + D Sorbitol [extra_organism] -> Pyruvate [cytosol] + D Sorbitol 6 phosphate [cytosol]

71. CO2 transport out via diffusion
   CO2 [extra_organism] <-> CO2 [cytosol]

72. acetaldehyde reversible transport
   Acetaldehyde [extra_organism] <-> Acetaldehyde [cytosol]

73. Dihydroxyacetone transport via facilitated diffusion
   Dihydroxyacetone [extra_organism] <-> Dihydroxyacetone [cytosol]

74. trehalose transport via PEPPyr PTS
   Phosphoenolpyruvate [cytosol] + Trehalose [extra_organism] -> Pyruvate [cytosol] + alpha alpha Trehalose 6 phosphate [cytosol]

75. glycine transport inout via proton symport
   Glycine [extra_organism] + H [extra_organism] <-> Glycine [cytosol] + H [cytosol]

76. maltose transport via ABC system
   ATP [cytosol] + H2O [cytosol] + Maltose [extra_organism] -> ADP [cytosol] + H [cytosol] + Maltose [cytosol] + Phosphate [cytosol]

77. glycine transport inout via proton symport
   Glycine [extra_organism] + H [extra_organism] <-> Glycine [cytosol] + H [cytosol]

78. L histidine transport in via proton symport
   H [extra_organism] + L Histidine [extra_organism] <-> H [cytosol] + L Histidine [cytosol]

79. trehalose transport via PEPPyr PTS
   Phosphoenolpyruvate [cytosol] + Trehalose [extra_organism] -> Pyruvate [cytosol] + alpha alpha Trehalose 6 phosphate [cytosol]

80. ferrichrome transport via ABC system
   ATP [cytosol] + H2O [cytosol] + Ferrichrome [extra_organism] -> ADP [cytosol] + Ferrichrome [cytosol] + H [cytosol] + Phosphate [cytosol]

81. xanthine transport in via proton symport
   H [extra_organism] + Xanthine [extra_organism] -> H [cytosol] + Xanthine [cytosol]

82. L methionine S oxide transport via ABC system
   ATP [cytosol] + H2O [cytosol] + L Methionine S oxide [extra_organism] -> ADP [cytosol] + H [cytosol] + L Methionine S oxide [cytosol] + Phosphate [cytosol]

83. Nicotinic acid uptake
   Nicotinate [extra_organism] -> Nicotinate [cytosol]

84. pyridoxamine transport
   H [extra_organism] + Pyridoxamine [extra_organism] <-> H [cytosol] + Pyridoxamine [cytosol]

85. succinate transporter inout via proton symport
   H [extra_organism] + Succinate [extra_organism] <-> H [cytosol] + Succinate [cytosol]

86. ATP synthase three protons for one ATP
   ADP [cytosol] + Phosphate [cytosol] + 3 H [extra_organism] <-> ATP [cytosol] + 2 H [cytosol] + H2O [cytosol]

87. O2 transport in via diffusion
   O2 [extra_organism] <-> O2 [cytosol]

88. cellobiose transport via PEPPyr PTS
   Phosphoenolpyruvate [cytosol] + cellobiose [extra_organism] -> 6 Phospho beta D glucosyl 1 4 D glucose [cytosol] + Pyruvate [cytosol]

89. H2O transport via diffusion
   H2O [extra_organism] <-> H2O [cytosol]

90. succinate transporter inout via proton symport
   H [extra_organism] + Succinate [extra_organism] <-> H [cytosol] + Succinate [cytosol]

91. L glutamate transport inout via proton symporter
   L Glutamate [extra_organism] + H [extra_organism] <-> L Glutamate [cytosol] + H [cytosol]

92. folate transport via proton simport
   Folate [extra_organism] + H [extra_organism] <-> Folate [cytosol] + H [cytosol]

93. putrescine transport via ABC system
   ATP [cytosol] + H2O [cytosol] + Putrescine [extra_organism] -> ADP [cytosol] + H [cytosol] + Phosphate [cytosol] + Putrescine [cytosol]

94. maltose transport via ABC system
   ATP [cytosol] + H2O [cytosol] + Maltose [extra_organism] -> ADP [cytosol] + H [cytosol] + Maltose [cytosol] + Phosphate [cytosol]

95. riboflavin transport in via proton symport
   H [extra_organism] + Riboflavin [extra_organism] -> H [cytosol] + Riboflavin [cytosol]

96. L glutamate transport via ABC system
   ATP [cytosol] + H2O [cytosol] + L Glutamate [extra_organism] -> ADP [cytosol] + L Glutamate [cytosol] + H [cytosol] + Phosphate [cytosol]

97. L lysine transport inout via proton symport
   H [extra_organism] + L Lysine [extra_organism] <-> H [cytosol] + L Lysine [cytosol]

98. casein peptide ABC transport
   0.111 ATP [cytosol] + 0.111 H2O [cytosol] + 0.001 peptides from casein [extra_organism] -> 0.111 ADP [cytosol] + 0.001 peptides from casein [cytosol] + 0.111 H [cytosol] + 0.111 Phosphate [cytosol]

99. L phenylalanine transport inout via proton symport
   H [extra_organism] + L Phenylalanine [extra_organism] <-> H [cytosol] + L Phenylalanine [cytosol]

100. Glycoaldehydye reversible transport
   Glycolaldehyde [extra_organism] <-> Glycolaldehyde [cytosol]

101. ethanol transport inout via diffusion
   Ethanol [extra_organism] <-> Ethanol [cytosol]

102. N acetylgalactosamine PTS
   Phosphoenolpyruvate [cytosol] + N Acetyl D galactosamine [extra_organism] -> N acetylgalactosamine 6 phosphate [cytosol] + Pyruvate [cytosol]

103. L threonine transport inout via proton symporter
   H [extra_organism] + L Threonine [extra_organism] <-> H [cytosol] + L Threonine [cytosol]

104. D fructose transport via PEPPyr PTS
   Phosphoenolpyruvate [cytosol] + D Fructose [extra_organism] -> D Fructose 1 phosphate [cytosol] + Pyruvate [cytosol]

105. acetate transport inout via proton symport
   Acetate [extra_organism] + H [extra_organism] <-> Acetate [cytosol] + H [cytosol]

106. N acetylgalactosamine PTS
   Phosphoenolpyruvate [cytosol] + N Acetyl D galactosamine [extra_organism] -> N acetylgalactosamine 6 phosphate [cytosol] + Pyruvate [cytosol]

107. Maltotriose transport via ABC system
   ATP [cytosol] + H2O [cytosol] + Maltotriose [extra_organism] -> ADP [cytosol] + H [cytosol] + Maltotriose [cytosol] + Phosphate [cytosol]

108. L cysteine transport in via proton symport
   L Cysteine [extra_organism] + H [extra_organism] <-> L Cysteine [cytosol] + H [cytosol]

109. L alanine transport inout via proton symport
   L Alanine [extra_organism] + H [extra_organism] <-> L Alanine [cytosol] + H [cytosol]

110. L serine transport inout via proton symport
   H [extra_organism] + L Serine [extra_organism] <-> H [cytosol] + L Serine [cytosol]

111. phosphate transport via ABC system
   ATP [cytosol] + H2O [cytosol] + Phosphate [extra_organism] -> ADP [cytosol] + H [cytosol] + 2 Phosphate [cytosol]

112. L isoeucine transport inout via proton symport
   H [extra_organism] + L Isoleucine [extra_organism] <-> H [cytosol] + L Isoleucine [cytosol]

113. ammonia transport via diffusion
   Ammonia [extra_organism] <-> Ammonia [cytosol]

114. mannitol transport via PEPPyr PTS
   Phosphoenolpyruvate [cytosol] + D Mannitol [extra_organism] -> D Mannitol 1 phosphate [cytosol] + Pyruvate [cytosol]

115. CO2 transport out via diffusion
   CO2 [extra_organism] <-> CO2 [cytosol]

116. L arginine transport via ABC system
   ATP [cytosol] + H2O [cytosol] + L Arginine [extra_organism] -> ADP [cytosol] + L Arginine [cytosol] + H [cytosol] + Phosphate [cytosol]

117. uracil transport in via proton symport
   H [extra_organism] + Uracil [extra_organism] -> H [cytosol] + Uracil [cytosol]

118. proline betaine transport in via ABC system
   ATP [cytosol] + H2O [cytosol] + proline betaine [extra_organism] -> ADP [cytosol] + H [cytosol] + Phosphate [cytosol] + proline betaine [cytosol]

119. L tryptophan transport inout via proton symport
   H [extra_organism] + L Tryptophan [extra_organism] <-> H [cytosol] + L Tryptophan [cytosol]

120. L leucine transport via ABC system
   ATP [cytosol] + H2O [cytosol] + L Leucine [extra_organism] -> ADP [cytosol] + H [cytosol] + L Leucine [cytosol] + Phosphate [cytosol]

121. Urea transport via facilitate diffusion
   Urea [extra_organism] <-> Urea [cytosol]

122. L tyrosine transport inout via proton symport
   H [extra_organism] + L Tyrosine [extra_organism] <-> H [cytosol] + L Tyrosine [cytosol]

123. sodium transport out via ABC system
   ATP [cytosol] + H2O [cytosol] + Sodium [cytosol] -> ADP [cytosol] + H [cytosol] + Phosphate [cytosol] + Sodium [extra_organism]

124. uracil transport in via proton symport
   H [extra_organism] + Uracil [extra_organism] -> H [cytosol] + Uracil [cytosol]

125. Pantothenate reversible transport via proton symport
   H [extra_organism] + R Pantothenate [extra_organism] <-> H [cytosol] + R Pantothenate [cytosol]

126. pyridoxamine transport
   H [extra_organism] + Pyridoxamine [extra_organism] <-> H [cytosol] + Pyridoxamine [cytosol]

127. L arginine transport via ABC system
   ATP [cytosol] + H2O [cytosol] + L Arginine [extra_organism] -> ADP [cytosol] + L Arginine [cytosol] + H [cytosol] + Phosphate [cytosol]

128. L arginine transport in via proton symport
   L Arginine [extra_organism] + H [extra_organism] <-> L Arginine [cytosol] + H [cytosol]

129. malate symporter
   H [extra_organism] + L Malate [extra_organism] <-> H [cytosol] + L Malate [cytosol]

130. D methionine transport via ABC system
   ATP [cytosol] + H2O [cytosol] + D Methionine [extra_organism] -> ADP [cytosol] + H [cytosol] + D Methionine [cytosol] + Phosphate [cytosol]

131. L asparagine transport inout via proton symport
   L Asparagine [extra_organism] + H [extra_organism] <-> L Asparagine [cytosol] + H [cytosol]

132. L isoeucine transport inout via proton symport
   H [extra_organism] + L Isoleucine [extra_organism] <-> H [cytosol] + L Isoleucine [cytosol]

133. L proline transport inout via proton symport
   H [extra_organism] + L Proline [extra_organism] <-> H [cytosol] + L Proline [cytosol]

134. glycerol transport inout via diffusion reversible
   Glycerol [cytosol] <-> Glycerol [extra_organism]

135. glycerol transport via uniport facilitated diffusion
   Glycerol [extra_organism] -> Glycerol [cytosol]

136. riboflavin transport in via proton symport
   H [extra_organism] + Riboflavin [extra_organism] -> H [cytosol] + Riboflavin [cytosol]

137. L leucine transport inout via proton symport
   H [extra_organism] + L Leucine [extra_organism] <-> H [cytosol] + L Leucine [cytosol]

138. D glucose transport via PEPPyr PTS
   Phosphoenolpyruvate [cytosol] + D Glucose [extra_organism] -> D Glucose 6 phosphate [cytosol] + Pyruvate [cytosol]

139. citrate transport inout via proton symport
   Citrate [extra_organism] + H [extra_organism] <-> Citrate [cytosol] + H [cytosol]

140. Bile acid transport in via sodium symport
   Bile acid [extra_organism] + Sodium [extra_organism] -> Bile acid [cytosol] + Sodium [cytosol]

141. L methionine transport inout via proton symport
   H [extra_organism] + L Methionine [extra_organism] <-> H [cytosol] + L Methionine [cytosol]

142. ethanol transport inout via diffusion
   Ethanol [extra_organism] <-> Ethanol [cytosol]

143. manganese transport via ABC system
   ATP [cytosol] + H2O [cytosol] + Mn2 [extra_organism] -> ADP [cytosol] + H [cytosol] + Mn2 [cytosol] + Phosphate [cytosol]

144. Pantothenate reversible transport via proton symport
   H [extra_organism] + R Pantothenate [extra_organism] <-> H [cytosol] + R Pantothenate [cytosol]

145. folate transport via proton simport
   Folate [extra_organism] + H [extra_organism] <-> Folate [cytosol] + H [cytosol]

146. L isoleucine transport via ABC system
   ATP [cytosol] + H2O [cytosol] + L Isoleucine [extra_organism] -> ADP [cytosol] + H [cytosol] + L Isoleucine [cytosol] + Phosphate [cytosol]

147. L lactate reversible transport via proton symport
   H [extra_organism] + L Lactate [extra_organism] <-> H [cytosol] + L Lactate [cytosol]

148. formate transport in via proton symport
   Formate [extra_organism] + H [extra_organism] <-> Formate [cytosol] + H [cytosol]

149. OxalateFormate antiporter
   Formate [cytosol] + Oxalate [extra_organism] <-> Oxalate [cytosol] + Formate [extra_organism]

150. formate transport via diffusion
   Formate [extra_organism] <-> Formate [cytosol]

151. L glutamine transport via ABC system
   ATP [cytosol] + H2O [cytosol] + L Glutamine [extra_organism] -> ADP [cytosol] + L Glutamine [cytosol] + H [cytosol] + Phosphate [cytosol]

152. export of glutamine
   L Glutamine [cytosol] + H [cytosol] -> L Glutamine [extra_organism] + H [extra_organism]

153. L glutamine transport via ABC system
   ATP [cytosol] + H2O [cytosol] + L Glutamine [extra_organism] -> ADP [cytosol] + L Glutamine [cytosol] + H [cytosol] + Phosphate [cytosol]

154. L lactate reversible transport via proton symport
   H [extra_organism] + L Lactate [extra_organism] <-> H [cytosol] + L Lactate [cytosol]

155. MalateLactate exchange
   L Lactate [cytosol] + L Malate [extra_organism] -> L Malate [cytosol] + L Lactate [extra_organism]